bin25_SPAdes_re-assembly_contigs.fa_assembly.RAST.mdl (vicru93/Community-scale-metabolic-modelling-in-AD): Purine metabolism
Organism: an organism or community that the file does not name
49 reactions and 70 genes.
The model file names no subsystems; reactions are grouped by the subsystem or pathway that their identifiers have in BiGG, VMH, KEGG or MetaCyc, so a group may be only a fragment of its pathway.

1. N6-(1,2-dicarboxyethyl)AMP AMP-lyase (fumarate-forming) (rxn00800_c0), EC 4.3.2.2
   Adenylosuccinate ⇌ AMP + Fumarate  (cytosol)
   Genes: bin25_SPAdes_re-assembly_contigs.fa_assembly.RAST.CDS.766 or bin25_SPAdes_re-assembly_contigs.fa_assembly.RAST.CDS.766

2. 1-(5'-Phosphoribosyl)-5-amino-4-(N-succinocarboxamide)-imidazole AMP-lyase (rxn03136_c0), EC 4.3.2.2
   SAICAR ⇌ H+ + Fumarate + AICAR  (cytosol)
   Genes: bin25_SPAdes_re-assembly_contigs.fa_assembly.RAST.CDS.766

3. 1-(5'-Phosphoribosyl)-5-amino-4-imidazolecarboxamide:pyrophosphate phosphoribosyltransferase (rxn03039_c0), EC 2.4.2.7
   PPi + H+ + AICAR ⇌ PRPP + 5-Amino-4-imidazolecarboxyamide  (cytosol)
   Genes: bin25_SPAdes_re-assembly_contigs.fa_assembly.RAST.CDS.148_mRNA and bin25_SPAdes_re-assembly_contigs.fa_assembly.RAST.CDS.148

4. IMP:diphosphate phospho-D-ribosyltransferase (rxn00836_c0), EC 2.4.2.8
   PRPP + HYXN → PPi + H+ + IMP  (cytosol)
   Genes: bin25_SPAdes_re-assembly_contigs.fa_assembly.RAST.CDS.2892 and bin25_SPAdes_re-assembly_contigs.fa_assembly.RAST.CDS.2892_mRNA and bin25_SPAdes_re-assembly_contigs.fa_assembly.RAST.CDS.1033_mRNA and bin25_SPAdes_re-assembly_contigs.fa_assembly.RAST.CDS.1033

5. Inosine 5'-monophosphate phosphohydrolase (rxn00831_c0), EC 3.1.3.99, 3.1.3.5
   H2O + IMP → Phosphate + Inosine  (cytosol)
   Genes: (bin25_SPAdes_re-assembly_contigs.fa_assembly.RAST.CDS.2677_mRNA and bin25_SPAdes_re-assembly_contigs.fa_assembly.RAST.CDS.2054_mRNA and bin25_SPAdes_re-assembly_contigs.fa_assembly.RAST.CDS.85 and bin25_SPAdes_re-assembly_contigs.fa_assembly.RAST.CDS.85_mRNA and bin25_SPAdes_re-assembly_contigs.fa_assembly.RAST.CDS.2054 and bin25_SPAdes_re-assembly_contigs.fa_assembly.RAST.CDS.259_mRNA and bin25_SPAdes_re-assembly_contigs.fa_assembly.RAST.CDS.259 and bin25_SPAdes_re-assembly_contigs.fa_assembly.RAST.CDS.2677) or (bin25_SPAdes_re-assembly_contigs.fa_assembly.RAST.CDS.231_mRNA and bin25_SPAdes_re-assembly_contigs.fa_assembly.RAST.CDS.231)

6. AMP:diphosphate phospho-D-ribosyltransferase (rxn00139_c0), EC 2.4.2.8, 2.4.2.7
   PRPP + Adenine → PPi + AMP + H+  (cytosol)
   Genes: bin25_SPAdes_re-assembly_contigs.fa_assembly.RAST.CDS.148_mRNA and bin25_SPAdes_re-assembly_contigs.fa_assembly.RAST.CDS.148

7. GMP:diphosphate 5-phospho-alpha-D-ribosyltransferase (rxn00915_c0), EC 2.4.2.22, 2.4.2.8, 2.4.2.7
   PRPP + Guanine → PPi + H+ + GMP  (cytosol)
   Genes: bin25_SPAdes_re-assembly_contigs.fa_assembly.RAST.CDS.2892 and bin25_SPAdes_re-assembly_contigs.fa_assembly.RAST.CDS.2892_mRNA and bin25_SPAdes_re-assembly_contigs.fa_assembly.RAST.CDS.1033_mRNA and bin25_SPAdes_re-assembly_contigs.fa_assembly.RAST.CDS.1033

8. Guanosine 5'-monophosphate phosphohydrolase (rxn00913_c0), EC 3.1.3.5
   H2O + GMP → Phosphate + Guanosine  (cytosol)
   Genes: (bin25_SPAdes_re-assembly_contigs.fa_assembly.RAST.CDS.2677_mRNA and bin25_SPAdes_re-assembly_contigs.fa_assembly.RAST.CDS.2054_mRNA and bin25_SPAdes_re-assembly_contigs.fa_assembly.RAST.CDS.85 and bin25_SPAdes_re-assembly_contigs.fa_assembly.RAST.CDS.85_mRNA and bin25_SPAdes_re-assembly_contigs.fa_assembly.RAST.CDS.2054 and bin25_SPAdes_re-assembly_contigs.fa_assembly.RAST.CDS.259_mRNA and bin25_SPAdes_re-assembly_contigs.fa_assembly.RAST.CDS.259 and bin25_SPAdes_re-assembly_contigs.fa_assembly.RAST.CDS.2677) or (bin25_SPAdes_re-assembly_contigs.fa_assembly.RAST.CDS.231_mRNA and bin25_SPAdes_re-assembly_contigs.fa_assembly.RAST.CDS.231)

9. ATP:GMP phosphotransferase (rxn00239_c0), EC 2.7.4.8
   ATP + H+ + GMP ⇌ ADP + GDP  (cytosol)
   Genes: bin25_SPAdes_re-assembly_contigs.fa_assembly.RAST.CDS.209_mRNA and bin25_SPAdes_re-assembly_contigs.fa_assembly.RAST.CDS.209

10. 10-Formyltetrahydrofolate:5'-phosphoribosyl-5-amino-4-imidazolecarboxamide formyltransferase (rxn03137_c0), EC 2.1.2.3
   10-Formyltetrahydrofolate + AICAR → Tetrahydrofolate + FAICAR  (cytosol)

11. IMP 1,2-hydrolase (decyclizing) (rxn00832_c0), EC 2.1.2.3, 3.5.4.10
   FAICAR → H2O + IMP  (cytosol)

12. XTP pyrophosphohydrolase (rxn01962_c0), EC 3.6.1.-, 3.6.1.66, 3.6.1.19
   H2O + XTP → PPi + 2 H+ + XMP  (cytosol)
   Genes: bin25_SPAdes_re-assembly_contigs.fa_assembly.RAST.CDS.2124

13. Xanthosine 5'-phosphate phosphohydrolase (rxn01961_c0), EC 3.1.3.5
   H2O + XMP → Phosphate + Xanthosine  (cytosol)
   Genes: (bin25_SPAdes_re-assembly_contigs.fa_assembly.RAST.CDS.2677_mRNA and bin25_SPAdes_re-assembly_contigs.fa_assembly.RAST.CDS.2054_mRNA and bin25_SPAdes_re-assembly_contigs.fa_assembly.RAST.CDS.85 and bin25_SPAdes_re-assembly_contigs.fa_assembly.RAST.CDS.85_mRNA and bin25_SPAdes_re-assembly_contigs.fa_assembly.RAST.CDS.2054 and bin25_SPAdes_re-assembly_contigs.fa_assembly.RAST.CDS.259_mRNA and bin25_SPAdes_re-assembly_contigs.fa_assembly.RAST.CDS.259 and bin25_SPAdes_re-assembly_contigs.fa_assembly.RAST.CDS.2677) or (bin25_SPAdes_re-assembly_contigs.fa_assembly.RAST.CDS.231_mRNA and bin25_SPAdes_re-assembly_contigs.fa_assembly.RAST.CDS.231)

14. guanosine-3',5'-bis(diphosphate) 3'-diphosphohydrolase (rxn00242_c0), EC 3.1.7.2
   H2O + Guanosine 3',5'-bis(diphosphate) → PPi + GDP  (cytosol)
   Genes: bin25_SPAdes_re-assembly_contigs.fa_assembly.RAST.CDS.2486

15. ATP:AMP phosphotransferase (rxn00097_c0), EC 2.7.4.3
   ATP + AMP + H+ ⇌ 2 ADP  (cytosol)
   Genes: bin25_SPAdes_re-assembly_contigs.fa_assembly.RAST.CDS.1017_mRNA and bin25_SPAdes_re-assembly_contigs.fa_assembly.RAST.CDS.1017

16. ATP:GDP phosphotransferase (rxn00237_c0), EC 2.7.4.6
   ATP + GDP ⇌ ADP + GTP  (cytosol)
   Genes: bin25_SPAdes_re-assembly_contigs.fa_assembly.RAST.CDS.2634 and bin25_SPAdes_re-assembly_contigs.fa_assembly.RAST.CDS.2634_mRNA

17. Adenosine 5'-monophosphate phosphohydrolase (rxn00132_c0), EC 3.1.3.5
   H2O + AMP → Phosphate + Adenosine  (cytosol)
   Genes: (bin25_SPAdes_re-assembly_contigs.fa_assembly.RAST.CDS.2677_mRNA and bin25_SPAdes_re-assembly_contigs.fa_assembly.RAST.CDS.2054_mRNA and bin25_SPAdes_re-assembly_contigs.fa_assembly.RAST.CDS.85 and bin25_SPAdes_re-assembly_contigs.fa_assembly.RAST.CDS.85_mRNA and bin25_SPAdes_re-assembly_contigs.fa_assembly.RAST.CDS.2054 and bin25_SPAdes_re-assembly_contigs.fa_assembly.RAST.CDS.259_mRNA and bin25_SPAdes_re-assembly_contigs.fa_assembly.RAST.CDS.259 and bin25_SPAdes_re-assembly_contigs.fa_assembly.RAST.CDS.2677) or (bin25_SPAdes_re-assembly_contigs.fa_assembly.RAST.CDS.231_mRNA and bin25_SPAdes_re-assembly_contigs.fa_assembly.RAST.CDS.231)

18. Adenosine aminohydrolase (rxn01137_c0), EC 3.5.4.4
   H2O + H+ + Adenosine → NH3 + Inosine  (cytosol)
   Genes: bin25_SPAdes_re-assembly_contigs.fa_assembly.RAST.CDS.1810_mRNA and bin25_SPAdes_re-assembly_contigs.fa_assembly.RAST.CDS.2979_mRNA and bin25_SPAdes_re-assembly_contigs.fa_assembly.RAST.CDS.2498 and bin25_SPAdes_re-assembly_contigs.fa_assembly.RAST.CDS.2498_mRNA and bin25_SPAdes_re-assembly_contigs.fa_assembly.RAST.CDS.2979 and bin25_SPAdes_re-assembly_contigs.fa_assembly.RAST.CDS.1810

19. Adenosine:phosphate alpha-D-ribosyltransferase (rxn01138_c0), EC 2.4.2.1
   Phosphate + Adenosine → Adenine + Ribose 1-phosphate  (cytosol)

20. Adenine aminohydrolase (rxn00926_c0), EC 3.5.4.2
   H2O + H+ + Adenine → NH3 + HYXN  (cytosol)
   Genes: bin25_SPAdes_re-assembly_contigs.fa_assembly.RAST.CDS.1559_mRNA and bin25_SPAdes_re-assembly_contigs.fa_assembly.RAST.CDS.1559

21. hypoxanthine:NAD+ oxidoreductase (rxn01297_c0), EC 1.17.1.4
   H2O + NAD + HYXN ⇌ NADH + H+ + XAN  (cytosol)
   Genes: bin25_SPAdes_re-assembly_contigs.fa_assembly.RAST.CDS.770_mRNA and bin25_SPAdes_re-assembly_contigs.fa_assembly.RAST.CDS.770 and bin25_SPAdes_re-assembly_contigs.fa_assembly.RAST.CDS.2541 and bin25_SPAdes_re-assembly_contigs.fa_assembly.RAST.CDS.769_mRNA and bin25_SPAdes_re-assembly_contigs.fa_assembly.RAST.CDS.771 and bin25_SPAdes_re-assembly_contigs.fa_assembly.RAST.CDS.771_mRNA and bin25_SPAdes_re-assembly_contigs.fa_assembly.RAST.CDS.769 and bin25_SPAdes_re-assembly_contigs.fa_assembly.RAST.CDS.1942 and bin25_SPAdes_re-assembly_contigs.fa_assembly.RAST.CDS.1941 and bin25_SPAdes_re-assembly_contigs.fa_assembly.RAST.CDS.2541_mRNA and bin25_SPAdes_re-assembly_contigs.fa_assembly.RAST.CDS.801_mRNA and bin25_SPAdes_re-assembly_contigs.fa_assembly.RAST.CDS.2679 and bin25_SPAdes_re-assembly_contigs.fa_assembly.RAST.CDS.801 and bin25_SPAdes_re-assembly_contigs.fa_assembly.RAST.CDS.1942_mRNA

22. xanthine:NAD+ oxidoreductase (rxn01522_c0), EC 1.1.1.204, 1.17.1.4
   H2O + NAD + XAN → NADH + H+ + Urate  (cytosol)
   Genes: bin25_SPAdes_re-assembly_contigs.fa_assembly.RAST.CDS.770_mRNA and bin25_SPAdes_re-assembly_contigs.fa_assembly.RAST.CDS.770 and bin25_SPAdes_re-assembly_contigs.fa_assembly.RAST.CDS.2541 and bin25_SPAdes_re-assembly_contigs.fa_assembly.RAST.CDS.769_mRNA and bin25_SPAdes_re-assembly_contigs.fa_assembly.RAST.CDS.771 and bin25_SPAdes_re-assembly_contigs.fa_assembly.RAST.CDS.771_mRNA and bin25_SPAdes_re-assembly_contigs.fa_assembly.RAST.CDS.769 and bin25_SPAdes_re-assembly_contigs.fa_assembly.RAST.CDS.1942 and bin25_SPAdes_re-assembly_contigs.fa_assembly.RAST.CDS.1941 and bin25_SPAdes_re-assembly_contigs.fa_assembly.RAST.CDS.2541_mRNA and bin25_SPAdes_re-assembly_contigs.fa_assembly.RAST.CDS.801_mRNA and bin25_SPAdes_re-assembly_contigs.fa_assembly.RAST.CDS.2679 and bin25_SPAdes_re-assembly_contigs.fa_assembly.RAST.CDS.801 and bin25_SPAdes_re-assembly_contigs.fa_assembly.RAST.CDS.1942_mRNA

23. Deoxyadenosine:orthophosphate ribosyltransferase (rxn01859_c0), EC 2.4.2.1
   Adenine + deoxyribose-1-phosphate → Phosphate + Deoxyadenosine  (cytosol)

24. Deoxyadenosine aminohydrolase (rxn01858_c0), EC 3.5.4.4
   H2O + H+ + Deoxyadenosine → NH3 + Deoxyinosine  (cytosol)
   Genes: bin25_SPAdes_re-assembly_contigs.fa_assembly.RAST.CDS.1810_mRNA and bin25_SPAdes_re-assembly_contigs.fa_assembly.RAST.CDS.2979_mRNA and bin25_SPAdes_re-assembly_contigs.fa_assembly.RAST.CDS.2498 and bin25_SPAdes_re-assembly_contigs.fa_assembly.RAST.CDS.2498_mRNA and bin25_SPAdes_re-assembly_contigs.fa_assembly.RAST.CDS.2979 and bin25_SPAdes_re-assembly_contigs.fa_assembly.RAST.CDS.1810

25. ATP:deoxyadenosine 5'-phosphotransferase (rxn01508_c0), EC 2.7.1.76
   ATP + Deoxyadenosine → ADP + H+ + dAMP  (cytosol)

26. ATP:dAMP phosphotransferase (rxn01127_c0), EC 2.7.4.11, 2.7.4.3
   ATP + H+ + dAMP ⇌ ADP + dADP  (cytosol)
   Genes: bin25_SPAdes_re-assembly_contigs.fa_assembly.RAST.CDS.1017_mRNA and bin25_SPAdes_re-assembly_contigs.fa_assembly.RAST.CDS.1017

27. dATP:pyruvate 2-O-phosphotransferase (rxn00840_c0), EC 2.7.1.40
   Pyruvate + dATP ⇌ Phosphoenolpyruvate + H+ + dADP  (cytosol)
   Genes: bin25_SPAdes_re-assembly_contigs.fa_assembly.RAST.CDS.3138_mRNA and bin25_SPAdes_re-assembly_contigs.fa_assembly.RAST.CDS.240_mRNA and bin25_SPAdes_re-assembly_contigs.fa_assembly.RAST.CDS.240 and bin25_SPAdes_re-assembly_contigs.fa_assembly.RAST.CDS.3138

28. dGTP:pyruvate 2-O-phosphotransferase (rxn01354_c0), EC 2.7.1.40
   Pyruvate + dGTP ⇌ Phosphoenolpyruvate + H+ + dGDP  (cytosol)
   Genes: bin25_SPAdes_re-assembly_contigs.fa_assembly.RAST.CDS.3138_mRNA and bin25_SPAdes_re-assembly_contigs.fa_assembly.RAST.CDS.240_mRNA and bin25_SPAdes_re-assembly_contigs.fa_assembly.RAST.CDS.240 and bin25_SPAdes_re-assembly_contigs.fa_assembly.RAST.CDS.3138

29. ATP:(d)GMP phosphotransferase (rxn01509_c0), EC 2.7.4.12, 2.7.4.8
   ATP + H+ + dGMP ⇌ ADP + dGDP  (cytosol)
   Genes: bin25_SPAdes_re-assembly_contigs.fa_assembly.RAST.CDS.209_mRNA and bin25_SPAdes_re-assembly_contigs.fa_assembly.RAST.CDS.209

30. ATP:dGDP phosphotransferase (rxn01353_c0), EC 2.7.4.6
   ATP + dGDP ⇌ ADP + dGTP  (cytosol)
   Genes: bin25_SPAdes_re-assembly_contigs.fa_assembly.RAST.CDS.2634 and bin25_SPAdes_re-assembly_contigs.fa_assembly.RAST.CDS.2634_mRNA

31. 2'-Deoxyguanosine 5'-triphosphate diphosphohydrolase (rxn01351_c0), EC 3.6.1.-, 3.6.1.19
   H2O + dGTP → PPi + 2 H+ + dGMP  (cytosol)
   Genes: bin25_SPAdes_re-assembly_contigs.fa_assembly.RAST.CDS.1155_mRNA and bin25_SPAdes_re-assembly_contigs.fa_assembly.RAST.CDS.1155

32. 2'-Deoxyguanosine 5'-monophosphate phosphohydrolase (rxn01445_c0), EC 3.1.3.5
   H2O + dGMP → Phosphate + Deoxyguanosine  (cytosol)
   Genes: (bin25_SPAdes_re-assembly_contigs.fa_assembly.RAST.CDS.2677_mRNA and bin25_SPAdes_re-assembly_contigs.fa_assembly.RAST.CDS.2054_mRNA and bin25_SPAdes_re-assembly_contigs.fa_assembly.RAST.CDS.85 and bin25_SPAdes_re-assembly_contigs.fa_assembly.RAST.CDS.85_mRNA and bin25_SPAdes_re-assembly_contigs.fa_assembly.RAST.CDS.2054 and bin25_SPAdes_re-assembly_contigs.fa_assembly.RAST.CDS.259_mRNA and bin25_SPAdes_re-assembly_contigs.fa_assembly.RAST.CDS.259 and bin25_SPAdes_re-assembly_contigs.fa_assembly.RAST.CDS.2677) or (bin25_SPAdes_re-assembly_contigs.fa_assembly.RAST.CDS.231_mRNA and bin25_SPAdes_re-assembly_contigs.fa_assembly.RAST.CDS.231)

33. ATP:dADP phosphotransferase (rxn00839_c0), EC 2.7.4.6
   ATP + dADP ⇌ ADP + dATP  (cytosol)
   Genes: bin25_SPAdes_re-assembly_contigs.fa_assembly.RAST.CDS.2634 and bin25_SPAdes_re-assembly_contigs.fa_assembly.RAST.CDS.2634_mRNA

34. 2'-Deoxyadenosine 5'-monophosphate phosphohydrolase (rxn01507_c0), EC 3.1.3.5
   H2O + dAMP → Phosphate + Deoxyadenosine  (cytosol)
   Genes: (bin25_SPAdes_re-assembly_contigs.fa_assembly.RAST.CDS.2677_mRNA and bin25_SPAdes_re-assembly_contigs.fa_assembly.RAST.CDS.2054_mRNA and bin25_SPAdes_re-assembly_contigs.fa_assembly.RAST.CDS.85 and bin25_SPAdes_re-assembly_contigs.fa_assembly.RAST.CDS.85_mRNA and bin25_SPAdes_re-assembly_contigs.fa_assembly.RAST.CDS.2054 and bin25_SPAdes_re-assembly_contigs.fa_assembly.RAST.CDS.259_mRNA and bin25_SPAdes_re-assembly_contigs.fa_assembly.RAST.CDS.259 and bin25_SPAdes_re-assembly_contigs.fa_assembly.RAST.CDS.2677) or (bin25_SPAdes_re-assembly_contigs.fa_assembly.RAST.CDS.231_mRNA and bin25_SPAdes_re-assembly_contigs.fa_assembly.RAST.CDS.231)

35. ATP:IDP phosphotransferase (rxn00515_c0), EC 2.7.4.6
   ATP + IDP ⇌ ADP + ITP  (cytosol)
   Genes: bin25_SPAdes_re-assembly_contigs.fa_assembly.RAST.CDS.2634 and bin25_SPAdes_re-assembly_contigs.fa_assembly.RAST.CDS.2634_mRNA

36. Inosine 5'-triphosphate pyrophosphohydrolase (rxn00514_c0), EC 3.6.1.-, 3.6.1.19, 3.6.1.8
   H2O + ITP → PPi + 2 H+ + IMP  (cytosol)
   Genes: bin25_SPAdes_re-assembly_contigs.fa_assembly.RAST.CDS.2124

37. GTP:pyruvate 2-O-phosphotransferase (rxn00304_c0), EC 2.7.1.40
   Pyruvate + GTP → GDP + Phosphoenolpyruvate + H+  (cytosol)
   Genes: bin25_SPAdes_re-assembly_contigs.fa_assembly.RAST.CDS.3138_mRNA and bin25_SPAdes_re-assembly_contigs.fa_assembly.RAST.CDS.240_mRNA and bin25_SPAdes_re-assembly_contigs.fa_assembly.RAST.CDS.240 and bin25_SPAdes_re-assembly_contigs.fa_assembly.RAST.CDS.3138

38. GTP diphosphate-lyase (cyclizing; 3',5'-cyclic-GMP-forming) (rxn00307_c0), EC 4.6.1.1, 4.6.1.2
   GTP → PPi + H+ + cGMP  (cytosol)
   Genes: bin25_SPAdes_re-assembly_contigs.fa_assembly.RAST.CDS.2925 and bin25_SPAdes_re-assembly_contigs.fa_assembly.RAST.CDS.1803

39. ATP:GTP 3'-diphosphotransferase (rxn00303_c0), EC 2.7.6.5
   ATP + GTP → AMP + 2 H+ + Guanosine 5'-triphosphate,3'-diphosphate  (cytosol)
   Genes: bin25_SPAdes_re-assembly_contigs.fa_assembly.RAST.CDS.2486

40. ATP diphosphate-lyase (cyclizing; 3',5'-cyclic-AMP-forming) (rxn00065_c0), EC 4.6.1.1
   ATP → PPi + H+ + cAMP  (cytosol)
   Genes: bin25_SPAdes_re-assembly_contigs.fa_assembly.RAST.CDS.2517_mRNA and bin25_SPAdes_re-assembly_contigs.fa_assembly.RAST.CDS.2243_mRNA and bin25_SPAdes_re-assembly_contigs.fa_assembly.RAST.CDS.2517 and bin25_SPAdes_re-assembly_contigs.fa_assembly.RAST.CDS.2414 and bin25_SPAdes_re-assembly_contigs.fa_assembly.RAST.CDS.1803 and bin25_SPAdes_re-assembly_contigs.fa_assembly.RAST.CDS.2755_mRNA and bin25_SPAdes_re-assembly_contigs.fa_assembly.RAST.CDS.2755 and bin25_SPAdes_re-assembly_contigs.fa_assembly.RAST.CDS.3043 and bin25_SPAdes_re-assembly_contigs.fa_assembly.RAST.CDS.3043_mRNA and bin25_SPAdes_re-assembly_contigs.fa_assembly.RAST.CDS.2414_mRNA and bin25_SPAdes_re-assembly_contigs.fa_assembly.RAST.CDS.2243 and bin25_SPAdes_re-assembly_contigs.fa_assembly.RAST.CDS.2925

41. GTP phosphohydrolase (vesicle-releasing) (rxn00241_c0), EC 3.6.5.4, 3.6.5.1, 3.6.5.6, 3.6.1.15, 3.6.5.5, 3.6.1.5, 3.6.5.2, 3.6.5.3
   H2O + GTP → Phosphate + GDP + H+  (cytosol)
   Genes: bin25_SPAdes_re-assembly_contigs.fa_assembly.RAST.CDS.1659 and bin25_SPAdes_re-assembly_contigs.fa_assembly.RAST.CDS.1659_mRNA

42. GTP diphosphohydrolase (diphosphate-forming) (rxn00301_c0), EC 3.6.1.19, 3.6.1.8
   H2O + GTP → PPi + 2 H+ + GMP  (cytosol)
   Genes: bin25_SPAdes_re-assembly_contigs.fa_assembly.RAST.CDS.1155_mRNA and bin25_SPAdes_re-assembly_contigs.fa_assembly.RAST.CDS.1155

43. 2'-Deoxyguanosine 5'-diphosphate:oxidized-thioredoxin 2'-oxidoreductase (rxn05233_c0), EC 1.17.4.1
   GDP + trdrd → H2O + dGDP + trdox  (cytosol)
   Genes: bin25_SPAdes_re-assembly_contigs.fa_assembly.RAST.CDS.1906 and bin25_SPAdes_re-assembly_contigs.fa_assembly.RAST.CDS.2829

44. ATP diphosphohydrolase (diphosphate-forming) (rxn00063_c0), EC 3.6.1.8
   H2O + ATP → PPi + AMP + 2 H+  (cytosol)
   Genes: bin25_SPAdes_re-assembly_contigs.fa_assembly.RAST.CDS.1155_mRNA and bin25_SPAdes_re-assembly_contigs.fa_assembly.RAST.CDS.1155

45. Guanine aminohydrolase (rxn01225_c0), EC 3.5.4.3
   H2O + H+ + Guanine → NH3 + XAN  (cytosol)
   Genes: bin25_SPAdes_re-assembly_contigs.fa_assembly.RAST.CDS.2080

46. ATP:dIDP phosphotransferase (rxn02517_c0), EC 2.7.4.6
   ATP + dIDP ⇌ ADP + dITP  (cytosol)
   Genes: bin25_SPAdes_re-assembly_contigs.fa_assembly.RAST.CDS.2634 and bin25_SPAdes_re-assembly_contigs.fa_assembly.RAST.CDS.2634_mRNA

47. 2'-Deoxyinosine-5'-triphosphate pyrophosphohydrolase (rxn02518_c0), EC 3.6.1.-, 3.6.1.19
   H2O + dITP → PPi + 2 H+ + dIMP  (cytosol)
   Genes: bin25_SPAdes_re-assembly_contigs.fa_assembly.RAST.CDS.2124

48. rxn04457 (rxn04457_c0)
   5-Hydroxy-2-oxo-4-ureido-2,5-dihydro-1H-imidazole-5-carboxylate → CO2 + (R)-Allantoin  (cytosol)

49. ATP hydrolysis (rxn00062_c0), EC 3.6.3.5, 3.6.3.6, 3.6.3.36, 3.6.3.9, 3.6.3.15, 3.6.4.8, 3.6.3.23, 3.6.4.12, 3.6.3.19, 3.6.3.20, 3.6.3.4, 3.6.3.53, 3.6.4.11, 3.6.3.37, 3.6.3.12, 3.6.3.24, 3.6.3.26, 3.6.3.40, 3.6.3.8, 3.6.3.39, 3.6.3.21, 3.6.4.3, 3.6.3.41, 3.6.3.46, 3.6.3.49, 3.6.4.2, 3.6.3.44, 3.6.4.7, 3.6.3.14, 3.6.3.17, 3.6.4.13, 3.6.4.6, 3.6.1.5, 3.6.3.1, 3.6.4.5, 3.6.3.32, 3.6.3.33, 3.6.3.27, 3.6.3.18, 3.6.4.1, 3.6.3.42, 3.6.3.25, 3.6.3.7, 3.6.1.8, 3.6.3.50, 3.6.3.35, 3.6.4.9, 3.6.3.51, 3.6.3.28, 3.6.3.16, 3.6.3.31, 3.6.4.10, 3.6.3.47, 3.6.3.11, 3.6.3.43, 3.6.3.34, 3.6.3.30, 3.6.3.48, 3.6.1.3, 3.6.3.54, 3.6.1.15, 3.6.3.10, 3.6.3.2, 3.6.3.38, 3.6.3.55, 3.6.4.4, 3.6.3.29, 3.6.3.22, 3.6.3.52, 3.6.3.3
   ATP + H2O → ADP + Phosphate + H+  (cytosol)

Genes: bin25_SPAdes_re-assembly_contigs.fa_assembly.RAST.CDS.2892, bin25_SPAdes_re-assembly_contigs.fa_assembly.RAST.CDS.2892_mRNA, bin25_SPAdes_re-assembly_contigs.fa_assembly.RAST.CDS.1033_mRNA, bin25_SPAdes_re-assembly_contigs.fa_assembly.RAST.CDS.1033, bin25_SPAdes_re-assembly_contigs.fa_assembly.RAST.CDS.766, bin25_SPAdes_re-assembly_contigs.fa_assembly.RAST.CDS.148_mRNA, bin25_SPAdes_re-assembly_contigs.fa_assembly.RAST.CDS.148, bin25_SPAdes_re-assembly_contigs.fa_assembly.RAST.CDS.770_mRNA, bin25_SPAdes_re-assembly_contigs.fa_assembly.RAST.CDS.770, bin25_SPAdes_re-assembly_contigs.fa_assembly.RAST.CDS.2541, bin25_SPAdes_re-assembly_contigs.fa_assembly.RAST.CDS.769_mRNA, bin25_SPAdes_re-assembly_contigs.fa_assembly.RAST.CDS.771, bin25_SPAdes_re-assembly_contigs.fa_assembly.RAST.CDS.771_mRNA, bin25_SPAdes_re-assembly_contigs.fa_assembly.RAST.CDS.769, bin25_SPAdes_re-assembly_contigs.fa_assembly.RAST.CDS.1942, bin25_SPAdes_re-assembly_contigs.fa_assembly.RAST.CDS.1941, bin25_SPAdes_re-assembly_contigs.fa_assembly.RAST.CDS.2541_mRNA, bin25_SPAdes_re-assembly_contigs.fa_assembly.RAST.CDS.801_mRNA, bin25_SPAdes_re-assembly_contigs.fa_assembly.RAST.CDS.2679, bin25_SPAdes_re-assembly_contigs.fa_assembly.RAST.CDS.801, bin25_SPAdes_re-assembly_contigs.fa_assembly.RAST.CDS.1942_mRNA, bin25_SPAdes_re-assembly_contigs.fa_assembly.RAST.CDS.2124, bin25_SPAdes_re-assembly_contigs.fa_assembly.RAST.CDS.2486, bin25_SPAdes_re-assembly_contigs.fa_assembly.RAST.CDS.1017_mRNA, bin25_SPAdes_re-assembly_contigs.fa_assembly.RAST.CDS.1017, bin25_SPAdes_re-assembly_contigs.fa_assembly.RAST.CDS.1559_mRNA, bin25_SPAdes_re-assembly_contigs.fa_assembly.RAST.CDS.1559, bin25_SPAdes_re-assembly_contigs.fa_assembly.RAST.CDS.2677_mRNA, bin25_SPAdes_re-assembly_contigs.fa_assembly.RAST.CDS.2054_mRNA, bin25_SPAdes_re-assembly_contigs.fa_assembly.RAST.CDS.85, bin25_SPAdes_re-assembly_contigs.fa_assembly.RAST.CDS.85_mRNA, bin25_SPAdes_re-assembly_contigs.fa_assembly.RAST.CDS.2054, bin25_SPAdes_re-assembly_contigs.fa_assembly.RAST.CDS.259_mRNA, bin25_SPAdes_re-assembly_contigs.fa_assembly.RAST.CDS.259, bin25_SPAdes_re-assembly_contigs.fa_assembly.RAST.CDS.2677, bin25_SPAdes_re-assembly_contigs.fa_assembly.RAST.CDS.231_mRNA, bin25_SPAdes_re-assembly_contigs.fa_assembly.RAST.CDS.231, bin25_SPAdes_re-assembly_contigs.fa_assembly.RAST.CDS.3138_mRNA, bin25_SPAdes_re-assembly_contigs.fa_assembly.RAST.CDS.240_mRNA, bin25_SPAdes_re-assembly_contigs.fa_assembly.RAST.CDS.240, bin25_SPAdes_re-assembly_contigs.fa_assembly.RAST.CDS.3138, bin25_SPAdes_re-assembly_contigs.fa_assembly.RAST.CDS.2634, bin25_SPAdes_re-assembly_contigs.fa_assembly.RAST.CDS.2634_mRNA, bin25_SPAdes_re-assembly_contigs.fa_assembly.RAST.CDS.209_mRNA, bin25_SPAdes_re-assembly_contigs.fa_assembly.RAST.CDS.209, bin25_SPAdes_re-assembly_contigs.fa_assembly.RAST.CDS.2925, bin25_SPAdes_re-assembly_contigs.fa_assembly.RAST.CDS.1803, bin25_SPAdes_re-assembly_contigs.fa_assembly.RAST.CDS.2517_mRNA, bin25_SPAdes_re-assembly_contigs.fa_assembly.RAST.CDS.2243_mRNA, bin25_SPAdes_re-assembly_contigs.fa_assembly.RAST.CDS.2517, bin25_SPAdes_re-assembly_contigs.fa_assembly.RAST.CDS.2414, bin25_SPAdes_re-assembly_contigs.fa_assembly.RAST.CDS.2755_mRNA, bin25_SPAdes_re-assembly_contigs.fa_assembly.RAST.CDS.2755, bin25_SPAdes_re-assembly_contigs.fa_assembly.RAST.CDS.3043, bin25_SPAdes_re-assembly_contigs.fa_assembly.RAST.CDS.3043_mRNA, bin25_SPAdes_re-assembly_contigs.fa_assembly.RAST.CDS.2414_mRNA, bin25_SPAdes_re-assembly_contigs.fa_assembly.RAST.CDS.2243, bin25_SPAdes_re-assembly_contigs.fa_assembly.RAST.CDS.1659, bin25_SPAdes_re-assembly_contigs.fa_assembly.RAST.CDS.1659_mRNA, bin25_SPAdes_re-assembly_contigs.fa_assembly.RAST.CDS.1155_mRNA, bin25_SPAdes_re-assembly_contigs.fa_assembly.RAST.CDS.1155, bin25_SPAdes_re-assembly_contigs.fa_assembly.RAST.CDS.1906, bin25_SPAdes_re-assembly_contigs.fa_assembly.RAST.CDS.2829, bin25_SPAdes_re-assembly_contigs.fa_assembly.RAST.CDS.2080, bin25_SPAdes_re-assembly_contigs.fa_assembly.RAST.CDS.1810_mRNA, bin25_SPAdes_re-assembly_contigs.fa_assembly.RAST.CDS.2979_mRNA, bin25_SPAdes_re-assembly_contigs.fa_assembly.RAST.CDS.2498, bin25_SPAdes_re-assembly_contigs.fa_assembly.RAST.CDS.2498_mRNA, bin25_SPAdes_re-assembly_contigs.fa_assembly.RAST.CDS.2979, bin25_SPAdes_re-assembly_contigs.fa_assembly.RAST.CDS.1810